De Novo Triacylglycerol Biosynthesis TG(20:3(5Z,8Z,11Z)/20:5(5Z,8Z,11Z,14Z,17Z)/22:1(13Z)) (SMP0067896, PW068906)

Organism: Mus musculus
Category: Metabolic

Steps:
1. NADH + Dihydroxyacetone phosphate + Hydrogen Ion => NAD + Glycerol 3-phosphate; catalyst: Glycerol-3-phosphate dehydrogenase [NAD(+)], cytoplasmic (Gpd1)
2. Meadoyl-CoA + Glycerol 3-phosphate => Coenzyme A + LPA(20:3(5Z,8Z,11Z)/0:0); catalyst: Glycerol-3-phosphate acyltransferase 1, mitochondrial (Gpam)
3. Transport: LPA(20:3(5Z,8Z,11Z)/0:0) [Mitochondrial Outer Membrane] => LPA(20:3(5Z,8Z,11Z)/0:0) [Endoplasmic Reticulum Membrane]
4. Eicosapentaenoyl-CoA + LPA(20:3(5Z,8Z,11Z)/0:0) => Coenzyme A + PA(20:3(5Z,8Z,11Z)/20:5(5Z,8Z,11Z,14Z,17Z)); catalyst: 1-acyl-sn-glycerol-3-phosphate acyltransferase beta (Agpat2)
5. Water + PA(20:3(5Z,8Z,11Z)/20:5(5Z,8Z,11Z,14Z,17Z)) => DG(20:3(5Z,8Z,11Z)/20:5(5Z,8Z,11Z,14Z,17Z)/0:0) + Phosphate; catalyst: Phosphatidate phosphatase LPIN1 (Lpin1)
6. DG(20:3(5Z,8Z,11Z)/20:5(5Z,8Z,11Z,14Z,17Z)/0:0) + Erucoyl-CoA => TG(20:3(5Z,8Z,11Z)/20:5(5Z,8Z,11Z,14Z,17Z)/22:1(13Z)) + Coenzyme A; catalyst: Diacylglycerol O-acyltransferase 1 (Dgat1)

Linked pathways:
Glycolysis via Dihydroxyacetone phosphate

Proteins:
Diacylglycerol O-acyltransferase 1 (Dgat1, Q9Z2A7); Glycerol-3-phosphate acyltransferase 1, mitochondrial (Gpam, Q61586); Phosphatidate phosphatase LPIN1 (Lpin1, Q91ZP3); 1-acyl-sn-glycerol-3-phosphate acyltransferase beta (Agpat2, Q8K3K7); Glycerol-3-phosphate dehydrogenase [NAD(+)], cytoplasmic (Gpd1, P13707)

Metabolites:
Coenzyme A; DG(20:3(5Z,8Z,11Z)/20:5(5Z,8Z,11Z,14Z,17Z)/0:0); Dihydroxyacetone phosphate; Eicosapentaenoyl-CoA; Erucoyl-CoA; Glycerol 3-phosphate; Hydrogen Ion; LPA(20:3(5Z,8Z,11Z)/0:0); Meadoyl-CoA; NAD; NADH; PA(20:3(5Z,8Z,11Z)/20:5(5Z,8Z,11Z,14Z,17Z)); Phosphate; TG(20:3(5Z,8Z,11Z)/20:5(5Z,8Z,11Z,14Z,17Z)/22:1(13Z)); Water

Description:
A triglyceride (TG, triacylglycerol, TAG, or triacylglyceride) is an ester derived from glycerol and three fatty acids. Triglycerides are the main constituents of body fat in humans and other animals, as well as vegetable fat. They are also present in the blood to enable the bidirectional transference of adipose fat and blood glucose from the liver, and are a major component of human skin oils (Wikipedia). De novo biosynthesis of triglycerides is also known as the phosphatidic acid pathway, and it is mainly associated with the liver and adipose tissue. All membrane-localized enzymes are coloured dark green in the image. First, dihydroxyacetone phosphate (or glycerone phosphate) from glycolysis is used by the cytosolic enzyme glycerol-3-phosphate dehydrogenase [NAD(+)] to synthesize sn-glycerol 3-phosphate. Second, the mitochondrial outer membrane enzyme glycerol-3-phosphate acyltransferase esterifies an acyl-group to the sn-1 position of sn-glycerol 3-phosphate to form 1-acyl-sn-glycerol 3-phosphate (lysophosphatidic acid or LPA). The next three steps are localized to the endoplasmic reticulum membrane. The enzyme 1-acyl-sn-glycerol-3-phosphate acyltransferase converts LPA into phosphatidic acid (1,2-diacyl-sn-glycerol 3-phosphate) by esterifying an acyl-group to the sn-2 position of the glycerol backbone. Next, magnesium-dependent phosphatidate phosphatase catalyzes the conversion of phosphatidic acid into diacylglycerol. Last, the enzyme diacylglycerol O-acyltransferase synthesizes triacylglycerol from diacylglycerol and a fatty acyl-CoA.